Pyrimidine metabolism in Lactococcus lactis
Subsystem of 1358.1413 (emmamglass/ProbioticsAndWomensHealth), a genome-scale metabolic model of Lactococcus lactis. It holds 65 reactions and 54 genes.
The model file names no subsystems; reactions are grouped by the subsystem or pathway that their identifiers have in BiGG, VMH, KEGG or MetaCyc, so a group may be only a fragment of its pathway.
The model names genes by KEGG entries, such as lla:L143791. These are probably homologs, not this organism's own genes.

1. Cytidylate Kinase, EC 2.7.4.14, 2.7.4.25
   CMP + ATP + H+ <-> CDP + ADP  (cytosol)
   Genes: lla:L143791

2. 2'-Deoxycytidine diphosphate:oxidized-thioredoxin 2'-oxidoreductase, EC 1.17.4.1
   CDP + trdrd <-> H2O + dCDP + trdox  (cytosol)
   Genes: lls:lilo_0924 or marh:Mia14_0568 or jpo:G7058_09485 or llk:LLKF_1003

3. Cytidylate Kinase, EC 2.7.4.14, 2.7.4.25
   dCMP + ATP + H+ <-> dCDP + ADP  (cytosol)
   Genes: lla:L143791

4. dCTP:cytidine 5'-phosphotransferase, EC 2.7.1.48
   dCTP + Cytidine <-> CMP + H+ + dCDP  (cytosol)
   Genes: lla:L108994 or ial:IALB_0134

5. dCTP:uridine 5'-phosphotransferase, EC 2.7.1.48
   Uridine + dCTP <-> H+ + UMP + dCDP  (cytosol)
   Genes: lla:L108994 or ial:IALB_0134

6. Ump Kinase, EC 2.7.4.14, 2.7.4.22, 2.7.4.4
   UMP + ATP + H+ <-> UDP + ADP  (cytosol)
   Genes: lla:L143791 or llj:LG36_1963

7. Rxnqt-4150, EC 3.1.3.5
   H2O + UMP -> Phosphate + Uridine  (cytosol)
   Genes: lls:lilo_0996 or nmk:CHR53_23625 or bsm:BSM4216_1279 or llm:llmg_0192

8. Uridine:Phosphate Alpha-D-Ribosyltransferase, EC 2.4.2.2, 2.4.2.3
   Uridine + Phosphate <-> Ribose 1-phosphate + Uracil  (cytosol)
   Genes: llt:CVCAS_1351 or lla:L54803

9. deoxyuridine:orthophosphate 2-deoxy-D-ribosyltransferase, EC 2.4.2.1, 2.4.2.23, 2.4.2.3
   Deoxyuridine + Phosphate <-> Uracil + deoxyribose-1-phosphate  (cytosol)
   Genes: llt:CVCAS_1351 or lla:L54803 or lla:L156559

10. UMP diphosphorylase, EC 2.4.2.9
   Uracil + PRPP -> PPi + H+ + UMP  (cytosol)
   Genes: llk:LLKF_2108 or lla:L0227

11. ITP:uridine 5'-phosphotransferase, EC 2.7.1.48
   ITP + Uridine <-> IDP + H+ + UMP  (cytosol)
   Genes: lla:L108994 or ial:IALB_0134

12. ITP:cytidine 5'-phosphotransferase, EC 2.7.1.48
   ITP + Cytidine <-> CMP + H+ + IDP  (cytosol)
   Genes: lla:L108994 or ial:IALB_0134

13. dUTP:uridine 5'-phosphotransferase, EC 2.7.1.48
   Uridine + dUTP <-> H+ + UMP + dUDP  (cytosol)
   Genes: lla:L108994 or ial:IALB_0134

14. dGTP:uridine 5'-phosphotransferase, EC 2.7.1.48
   dGTP + Uridine <-> H+ + UMP + dGDP  (cytosol)
   Genes: lla:L108994 or ial:IALB_0134

15. GTP:uridine 5'-phosphotransferase, EC 2.7.1.48
   GTP + Uridine <-> GDP + H+ + UMP  (cytosol)
   Genes: lla:L108994 or ial:IALB_0134

16. UTP:uridine 5'-phosphotransferase, EC 2.7.1.48
   UTP + Uridine <-> UDP + H+ + UMP  (cytosol)
   Genes: lla:L108994 or ial:IALB_0134

17. dTTP:uridine 5'-phosphotransferase, EC 2.7.1.48
   Uridine + TTP <-> H+ + UMP + dTDP  (cytosol)
   Genes: lla:L108994 or ial:IALB_0134

18. ATP:uridine 5'-phosphotransferase, EC 2.7.1.48
   ATP + Uridine <-> ADP + H+ + UMP  (cytosol)
   Genes: lla:L108994 or ial:IALB_0134

19. dATP:uridine 5'-phosphotransferase, EC 2.7.1.48
   dATP + Uridine <-> H+ + UMP + dADP  (cytosol)
   Genes: lla:L108994 or ial:IALB_0134

20. dATP:cytidine 5'-phosphotransferase, EC 2.7.1.48
   dATP + Cytidine <-> CMP + H+ + dADP  (cytosol)
   Genes: lla:L108994 or ial:IALB_0134

21. dTTP:cytidine 5'-phosphotransferase, EC 2.7.1.48
   TTP + Cytidine <-> dTDP + CMP + H+  (cytosol)
   Genes: lla:L108994 or ial:IALB_0134

22. Thymidylate Kinase, EC 2.7.4.12, 2.7.4.13, 2.7.4.9
   ATP + H+ + dTMP <-> ADP + dTDP  (cytosol)
   Genes: lls:lilo_0361

23. dGTP:cytidine 5'-phosphotransferase, EC 2.7.1.48
   dGTP + Cytidine <-> CMP + H+ + dGDP  (cytosol)
   Genes: lla:L108994 or ial:IALB_0134

24. 2'-Deoxyuridine 5'-diphosphate:oxidized-thioredoxin, EC 1.17.4.1
   UDP + trdrd <-> dUDP + H2O + trdox  (cytosol)
   Genes: lls:lilo_0924 or marh:Mia14_0568 or jpo:G7058_09485 or llk:LLKF_1003

25. dUTP:cytidine 5'-phosphotransferase, EC 2.7.1.48
   dUTP + Cytidine <-> CMP + H+ + dUDP  (cytosol)
   Genes: lla:L108994 or ial:IALB_0134

26. ATP:dUMP phosphotransferase, EC 2.7.4.4, 2.7.4.9
   ATP + H+ + dUMP <-> ADP + dUDP  (cytosol)
   Genes: lls:lilo_0361

27. Thioredoxin Reductase (Nadph), EC 1.6.4.5, 1.8.1.9
   NADPH + H+ + trdox <-> NADP + trdrd  (cytosol)
   Genes: sphz:E3D81_00260 or swf:E3E12_05240 or lla:L0196 or myn:MyAD_13165 or kol:Kole_0306

28. Thymidine:Phosphate Deoxy-Alpha-D-Ribosyltransferase, EC 2.4.2.2, 2.4.2.4
   Thymidine + Phosphate <-> deoxyribose-1-phosphate + Thymine  (cytosol)
   Genes: llt:CVCAS_1351

29. 5-Methylcytosine aminohydrolase, EC 3.5.4.1
   5-Methylcytosine + H2O + H+ <-> Thymine + NH3  (cytosol)
   Genes: sfa:Sfla_2548

30. Cytidine:orthophosphate alpha-D-ribosyltransferase, EC 2.4.2.2
   Cytosine + Ribose 1-phosphate -> Cytidine + Phosphate  (cytosol)
   Genes: llt:CVCAS_1351

31. UTP:cytidine 5'-phosphotransferase, EC 2.7.1.48
   UTP + Cytidine <-> UDP + CMP + H+  (cytosol)
   Genes: lla:L108994 or ial:IALB_0134

32. ATP:cytidine 5'-phosphotransferase, EC 2.7.1.-, 2.7.1.213, 2.7.1.48
   ATP + Cytidine <-> ADP + CMP + H+  (cytosol)
   Genes: lla:L108994 or ial:IALB_0134

33. GTP:cytidine 5'-phosphotransferase, EC 2.7.1.-, 2.7.1.48
   GTP + Cytidine <-> GDP + CMP + H+  (cytosol)
   Genes: lla:L108994 or ial:IALB_0134

34. Cytidine Deaminase, EC 3.5.4.5
   H2O + H+ + Cytidine <-> NH3 + Uridine  (cytosol)
   Genes: lla:L62931 or sagp:V193_04415

35. CARBPSYN-RXN, EC 6.3.5.5
   L-Glutamine + H2O + 2 ATP + H2CO3 -> Carbamoylphosphate + 2 ADP + Phosphate + L-Glutamate + 2 H+  (cytosol)
   Genes: lls:lilo_1526 or haxi:HAALTHF_04080n or cpas:Clopa_1632 or ctc:CTC_01706 or llk:LLKF_1452

36. ASPCARBTRANS-RXN, EC 2.1.3.2
   L-Aspartate + Carbamoylphosphate -> Phosphate + H+ + N-Carbamoyl-L-aspartate  (cytosol)
   Genes: lls:lilo_1527

37. Dihydroorotase, EC 3.5.2.3
   N-Carbamoyl-L-aspartate + H+ <-> S-Dihydroorotate + H2O  (cytosol)
   Genes: lld:P620_05825

38. (S)-Dihydroorotate:Nad+ Oxidoreductase, EC 1.3.1.14, 1.3.3.2
   NAD + S-Dihydroorotate <-> Orotate + NADH + H+  (cytosol)
   Genes: lls:lilo_1320 or mdv:C5Q96_03800 or tsu:Tresu_2513

39. OPRT, EC 2.4.2.10
   PPi + H+ + Orotidylic acid <-> PRPP + Orotate  (cytosol)
   Genes: llk:LLKF_1096 or acou:A5CBH24_14940

40. Dihydroorotate Dehydrogenase (Ambiguous), EC 1.3.3.1, 1.3.98.1
   O2 + S-Dihydroorotate -> H2O2 + Orotate  (cytosol)
   Genes: lld:P620_08460

41. Dutp Pyrophosphatase, EC 3.6.1.19, 3.6.1.23
   dUTP + H2O -> dUMP + PPi + 2 H+  (cytosol)
   Genes: llj:LG36_0156 or llk:LLKF_1347 or ntr:B0W44_04475

42. 5'-Nucleotidase (Dump), EC 3.1.3.5
   H2O + dUMP -> Phosphate + Deoxyuridine  (cytosol)
   Genes: lls:lilo_0996 or nmk:CHR53_23625 or bsm:BSM4216_1279 or llm:llmg_0192

43. ATP:deoxyuridine 5'-phosphotransferase, EC 2.7.1.21
   ATP + Deoxyuridine <-> ADP + H+ + dUMP  (cytosol)
   Genes: lla:L184871

44. 5,10-Methylenetetrahydrofolate:dUMP C-methyltransferase, EC 2.1.1.45
   5-10-Methylenetetrahydrofolate + dUMP -> dTMP + Dihydrofolate  (cytosol)
   Genes: lla:L182559

45. 5'-nucleotidase (dTMP), EC 3.1.3.35, 3.1.3.5
   dTMP + H2O -> Phosphate + Thymidine  (cytosol)
   Genes: lls:lilo_0996 or nmk:CHR53_23625 or bsm:BSM4216_1279 or llm:llmg_0192

46. ATP:thymidine 5'-phosphotransferase, EC 2.7.1.21
   Thymidine + ATP <-> dTMP + ADP + H+  (cytosol)
   Genes: lla:L184871

47. Dcmp Aminohydrolase, EC 3.5.4.12
   H2O + H+ + dCMP <-> NH3 + dUMP  (cytosol)
   Genes: lla:L155044

48. Deoxycytidine aminohydrolase, EC 3.5.4.14, 3.5.4.5
   H2O + H+ + Deoxycytidine <-> NH3 + Deoxyuridine  (cytosol)
   Genes: lla:L62931 or sagp:V193_04415

49. ODCase, EC 4.1.1.23
   Orotidylic acid + H+ -> CO2 + UMP  (cytosol)
   Genes: llk:LLKF_1436

50. 3-Hydroxypropionate:Nadp+ Oxidoreductase, EC 1.1.1.-, 1.1.1.298
   Hydracrylic acid + NADP <-> 3-Oxopropanoate + NADPH + H+  (cytosol)
   Genes: fau:Fraau_2453 or alg:AQULUS_13690 or tmc:LMI_1616

51. 5'-Nucleotidase (Dcmp), EC 3.1.3.-, 3.1.3.5
   H2O + dCMP -> Deoxycytidine + Phosphate  (cytosol)
   Genes: lls:lilo_0996 or nmk:CHR53_23625 or bsm:BSM4216_1279 or llm:llmg_0192

52. Cytidine-5'-Monophosphate Phosphohydrolase, EC 3.1.3.5, 3.1.3.91
   H2O + CMP -> Phosphate + Cytidine  (cytosol)
   Genes: lls:lilo_0996 or nmk:CHR53_23625 or bsm:BSM4216_1279 or llm:llmg_0192

53. 2',3'-Cyclic UMP 3'-nucleotidohydrolase, EC 3.1.4.16
   2',3'-Cyclic UMP + H2O <-> 3'-UMP + H+  (cytosol)
   Genes: nmk:CHR53_23625 or llk:LLKF_0352

54. 3'-nucleotidase (3'-UMP), EC 3.1.3.6
   H2O + 3'-UMP -> Phosphate + Uridine  (cytosol)
   Genes: nmk:CHR53_23625 or llk:LLKF_0352

55. 2',3'-Cyclic CMP 3'-nucleotidohydrolase, EC 3.1.4.16
   2',3'-Cyclic CMP + H2O <-> 3'-CMP + H+  (cytosol)
   Genes: nmk:CHR53_23625 or llk:LLKF_0352

56. 3'-nucleotidase (3'-cMP), EC 3.1.3.6
   H2O + 3'-CMP -> Phosphate + Cytidine  (cytosol)
   Genes: nmk:CHR53_23625 or llk:LLKF_0352

57. CTP synthase, EC 6.3.4.2
   H2O + ATP + L-Glutamine + UTP -> ADP + Phosphate + L-Glutamate + CTP + 2 H+  (cytosol)
   Genes: lls:lilo_0406

58. Ctp Diphosphohydrolase (Diphosphate-Forming), EC 3.6.1.-, 3.6.1.65, 3.6.1.8
   CTP + H2O -> PPi + CMP + 2 H+  (cytosol)
   Genes: smai:EXU30_05200

59. Utp:Ammonia Ligase (Adp-Forming), EC 6.3.4.2
   ATP + NH3 + UTP -> ADP + Phosphate + CTP + 2 H+  (cytosol)
   Genes: lls:lilo_0406

60. (Z)-3-ureidoacrylate-peracid amidohydrolase, EC 3.5.1.-, 3.5.1.110
   (2Z)-3-(carbamoylamino)prop-2-eneperoxoic acid + H2O <-> (2Z)-3-aminoprop-2-eneperoxoic acid + H+ + Carbamate  (cytosol)
   Genes: bcir:C2I06_14195

61. Ureidoacrylate Amidohydrolase, EC 3.5.1.110
   (2Z)-3-(carbamoylamino)prop-2-enoate + H2O -> (2Z)-3-aminoprop-2-enoate + H+ + Carbamate  (cytosol)
   Genes: bcir:C2I06_14195

62. Cytidine-5'-Monophosphate Phosphoribohydrolase, EC 3.2.2.10
   H2O + CMP <-> Cytosine + alpha-D-Ribose 5-phosphate  (cytosol)
   Genes: ksd:KS2013_1280

63. Cytosine aminohydrolase, EC 3.5.4.1
   H2O + H+ + Cytosine -> NH3 + Uracil  (cytosol)
   Genes: sfa:Sfla_2548

64. Uridine triphosphate pyrophosphohydrolase, EC 3.6.1.19, 3.6.1.8
   H2O + UTP -> PPi + 2 H+ + UMP  (cytosol)
   Genes: smai:EXU30_05200

65. Udpglucose Pyrophosphohydrolase, EC 3.6.1.45, 3.6.1.8, 3.6.1.9
   H2O + UDP-glucose -> 2 H+ + Glucose-1-phosphate + UMP  (cytosol)
   Genes: smai:EXU30_05200

Genes: lla:L143791, llj:LG36_1963, lls:lilo_1526, haxi:HAALTHF_04080n, cpas:Clopa_1632, ctc:CTC_01706, llk:LLKF_1452, llj:LG36_0156, llk:LLKF_1347, ntr:B0W44_04475, llk:LLKF_1436, lld:P620_05825, lls:lilo_1320, mdv:C5Q96_03800, tsu:Tresu_2513, fau:Fraau_2453, alg:AQULUS_13690, tmc:LMI_1616, llt:CVCAS_1351, lla:L54803, lla:L156559, sphz:E3D81_00260, swf:E3E12_05240, lla:L0196, myn:MyAD_13165, kol:Kole_0306, lls:lilo_0996, nmk:CHR53_23625, bsm:BSM4216_1279, llm:llmg_0192, llk:LLKF_1096, acou:A5CBH24_14940, llk:LLKF_2108, lla:L0227, lls:lilo_0924, marh:Mia14_0568, jpo:G7058_09485, llk:LLKF_1003, lla:L184871, lla:L108994, ial:IALB_0134, lla:L182559, lls:lilo_0361, llk:LLKF_0352, lld:P620_08460, lls:lilo_0406, sfa:Sfla_2548, bcir:C2I06_14195, ksd:KS2013_1280, lla:L62931, sagp:V193_04415, smai:EXU30_05200, lla:L155044, lls:lilo_1527